filtered-Reactions.tbl (DriesClose/Validation-PaRMMoSaHN): purine deoxyribonucleosides degradation I
Organism: an organism or community that the file does not name
13 reactions and 3 genes.

1. Adenosine aminohydrolase, EC 3.5.4.4
   H2O + H+ + Adenosine -> NH3 + Inosine  (cytosol)
   Genes: EABAIN_01655

2. inosine:phosphate alpha-D-ribosyltransferase, EC 2.4.2.1
   Phosphate + Inosine <-> Ribose 1-phosphate + HYXN  (cytosol)
   Genes: EABAIN_05330

3. Deoxyinosine:orthophosphate ribosyltransferase, EC 2.4.2.2, 2.4.2.4
   Phosphate + Deoxyinosine <-> HYXN + deoxyribose-1-phosphate  (cytosol)
   Genes: EABAIN_05330 or EABAIN_07435

4. Deoxyguanosine:orthophosphate ribosyltransferase, EC 2.4.2.2, 2.4.2.4
   Phosphate + Deoxyguanosine <-> Guanine + deoxyribose-1-phosphate  (cytosol)
   Genes: EABAIN_05330 or EABAIN_07435

5. guanosine:phosphate alpha-D-ribosyltransferase, EC 2.4.2.1
   Phosphate + Guanosine <-> Ribose 1-phosphate + Guanine  (cytosol)
   Genes: EABAIN_05330

6. Adenosine:phosphate alpha-D-ribosyltransferase, EC 2.4.2.1
   Phosphate + Adenosine <-> Adenine + Ribose 1-phosphate  (cytosol)
   Genes: EABAIN_05330

7. Deoxyadenosine:orthophosphate ribosyltransferase, EC 2.4.2.1
   Phosphate + Deoxyadenosine <-> Adenine + deoxyribose-1-phosphate  (cytosol)
   Genes: EABAIN_05330

8. deoxyuridine:orthophosphate 2-deoxy-D-ribosyltransferase, EC 2.4.2.2, 2.4.2.4
   Phosphate + Deoxyuridine <-> Uracil + deoxyribose-1-phosphate  (cytosol)
   Genes: EABAIN_05330 or EABAIN_07435

9. purine-nucleoside:phosphate ribosyltransferase, EC 2.4.2.1
   Phosphate + Nebularine <-> Ribose 1-phosphate + Purine  (cytosol)
   Genes: EABAIN_05330

10. N-Ribosylnicotinamide:orthophosphate ribosyltransferase, EC 2.4.2.1
   Phosphate + N-Ribosylnicotinamide -> H+ + Ribose 1-phosphate + Nicotinamide  (cytosol)
   Genes: EABAIN_05330

11. Nicotinate D-ribonucleoside:orthophosphate ribosyltransferase, EC 2.4.2.1
   Phosphate + Nicotinate D-ribonucleoside -> H+ + Ribose 1-phosphate + Niacin  (cytosol)
   Genes: EABAIN_05330

12. Xanthosine:orthophosphate ribosyltransferase, EC 2.4.2.1
   Phosphate + Xanthosine -> Ribose 1-phosphate + XAN  (cytosol)
   Genes: EABAIN_05330

13. Deoxyadenosine aminohydrolase, EC 3.5.4.4
   H2O + H+ + Deoxyadenosine -> NH3 + Deoxyinosine  (cytosol)
   Genes: EABAIN_01655